Pentose Phosphate Pathway in an organism or community that the file does not name
Subsystem of iEco1301_UTI89 (laurashub/BMI206IndividualProject), a genome-scale metabolic model of an organism or community that the file does not name. It holds 10 reactions and 14 genes.

reaction | equation | compartment | EC | gene rule | PMID
glucose 6-phosphate dehydrogenase | D-Glucose 6-phosphate + Nicotinamide adenine dinucleotide phosphate <-> 6-phospho-D-glucono-1,5-lactone + H+ + Nicotinamide adenine dinucleotide phosphate - reduced | cytosol | 1.1.1.49 | UTI89_C2076 | -
6-phosphogluconolactonase | 6-phospho-D-glucono-1,5-lactone + H2O -> 6-Phospho-D-gluconate + H+ | cytosol | 3.1.1.31 | (UTI89_C0772) or (UTI89_C4309) | -
6-phosphogluconate dehydratase | 6-Phospho-D-gluconate -> 2-Dehydro-3-deoxy-D-gluconate 6-phosphate + H2O | cytosol | 4.2.1.12 | UTI89_C2075 | -
2-dehydro-3-deoxy-phosphogluconate aldolase | 2-Dehydro-3-deoxy-D-gluconate 6-phosphate -> Glyceraldehyde 3-phosphate + Pyruvate | cytosol | 4.1.2.14 | UTI89_C2074 | -
transaldolase | Glyceraldehyde 3-phosphate + Sedoheptulose 7-phosphate <-> D-Erythrose 4-phosphate + D-Fructose 6-phosphate | cytosol | 2.2.1.2 | (UTI89_C2822) or (UTI89_C0009) | -
transketolase | D-Erythrose 4-phosphate + D-Xylulose 5-phosphate <-> D-Fructose 6-phosphate + Glyceraldehyde 3-phosphate | cytosol | 2.2.1.1 | (UTI89_C3356) or (UTI89_C2823) | -
transketolase | alpha-D-Ribose 5-phosphate + D-Xylulose 5-phosphate <-> Glyceraldehyde 3-phosphate + Sedoheptulose 7-phosphate | cytosol | 2.2.1.1 | (UTI89_C3356) or (UTI89_C2823) or (UTI89_C4445) | -
phosphogluconate dehydrogenase | 6-Phospho-D-gluconate + Nicotinamide adenine dinucleotide phosphate -> CO2 + Nicotinamide adenine dinucleotide phosphate - reduced + D-Ribulose 5-phosphate | cytosol | 1.1.1.44 | UTI89_C2329 | -
ribulose 5-phosphate 3-epimerase | D-Ribulose 5-phosphate <-> D-Xylulose 5-phosphate | cytosol | 5.1.3.1 | UTI89_C3918 | -
ribose-5-phosphate isomerase | alpha-D-Ribose 5-phosphate <-> D-Ribulose 5-phosphate | cytosol | 5.3.1.6 | (UTI89_C3333) or (UTI89_C4724) | -